One subsystem of Generated by homology with MetaCyc database (JunGeng/Microbiota-D3), a genome-scale metabolic model of Intestinibacter bartlettii DSM 16795: 3 reactions and 2 genes.

1. inosine phosphorylase, EC 2.4.2.1
   inosine + phosphate <-> hypoxanthine + alpha-D-ribose-1-phosphate  (system)
   Genes: deoD [WP_007286955.1]
   Evidence: PMID 11337031

2. hypoxanthine phosphoribosyltransferase, EC 2.4.2.8
   hypoxanthine + 5-phospho-alpha-D-ribose 1-diphosphate -> IMP + diphosphate  (system)
   Genes: hpt [WP_007285507.1] or hpt [WP_007287938.1]

3. adenosine phosphorylase, EC 2.4.2.1
   adenosine + phosphate <-> adenine + alpha-D-ribose-1-phosphate  (system)
   Genes: deoD [WP_007286955.1]

Subsystem: adenine and adenosine salvage III